One subsystem of modelPP_PHO (edkerk/pcSecYeastSpecies), a genome-scale metabolic model of Komagataella phaffii GS115: 32 reactions.
The model file names no subsystems; reactions are grouped by the subsystem or pathway that their identifiers have in BiGG, VMH, KEGG or MetaCyc, so a group may be only a fragment of its pathway.

1. ATP transport into nucleus
   ATP [cytoplasm] <-> ATP [nucleus]

2. DUDP nuclear transport
   dUDP [cytoplasm] <-> dUDP [nucleus]

3. MI13456Ptn nuclear transport
   1D-myo-Inositol 1,3,4,5,6-pentakisphosphate [cytoplasm] <-> 1D-myo-Inositol 1,3,4,5,6-pentakisphosphate [nucleus]

4. deamido-NAD nuclear transport
   Deamino-NAD+ [cytoplasm] <-> Deamino-NAD+ [nucleus]

5. acetyl-CoA transport, nuclear
   Acetyl-CoA [cytoplasm] <-> Acetyl-CoA [nucleus]

6. 2-oxoglutarate nuclear transport via proton symport
   H+ [cytoplasm] + 2-Oxoglutarate [cytoplasm] <-> H+ [nucleus] + 2-Oxoglutarate [nucleus]

7. carbamoyl phosphate nuclear transport via diffusion
   Carbamoyl phosphate [cytoplasm] <-> Carbamoyl phosphate [nucleus]

8. CDP nuclear transport
   CDP [cytoplasm] <-> CDP [nucleus]

9. coenzyme A transport, nuclear
   CoA [cytoplasm] <-> CoA [nucleus]

10. DADP nuclear transport
   dADP [cytoplasm] <-> dADP [nucleus]

11. dCDP nuclear transport
   dCDP [cytoplasm] <-> dCDP [nucleus]

12. dGDP nuclear transport
   dGDP [cytoplasm] <-> dGDP [nucleus]

13. dUMP nuclear transport
   dUMP [cytoplasm] <-> dUMP [nucleus]

14. Formate transport, nuclear
   Formate [mitochondrion] -> Formate [cytoplasm]

15. GDP nuclear transport
   GDP [cytoplasm] <-> GDP [nucleus]

16. glutamine nuclear transport via proton symport
   H+ [cytoplasm] + L-Glutamine [cytoplasm] <-> H+ [nucleus] + L-Glutamine [nucleus]

17. glutamate nuclear transport via proton symport
   H+ [cytoplasm] + L-Glutamate [cytoplasm] <-> H+ [nucleus] + L-Glutamate [nucleus]

18. hydrogen peroxide nuclear transport
   H2O2 [cytoplasm] <-> H2O2 [nucleus]

19. inositol hexakisphosphate nuclear transport (diffusion)
   myo-Inositol hexakisphosphate [cytoplasm] <-> myo-Inositol hexakisphosphate [nucleus]

20. NAD transport, nuclear through pores
   NAD+ [nucleus] <-> NAD+ [cytoplasm]

21. ammonia nuclear transport
   Ammonium [cytoplasm] <-> Ammonium [nucleus]

22. phosphate nuclear transport via proton symport
   H+ [cytoplasm] + Phosphate [cytoplasm] <-> H+ [nucleus] + Phosphate [nucleus]

23. phosphatidyl-1D-myo-insoitol nuclear transport, yeast-specific
   phosphatidyl-1D-myo-inositol, yeast-specific [cytoplasm] <-> phosphatidyl-1D-myo-inositol, yeast-specific [nucleus]

24. UMP nuclear transport
   UMP [cytoplasm] <-> UMP [nucleus]

25. AMP transport via diffusion (cytosol to nucleus)
   AMP [nucleus] <-> AMP [cytoplasm]

26. 1D-myo-Inositol 1,4,5-phosphate transport into nucleus
   1D-myo-Inositol 1,4,5-trisphosphate [cytoplasm] <-> 1D-myo-Inositol 1,4,5-trisphosphate [nucleus]

27. N-carbomoyl-L-aspartate transport, diffusion
   N-Carbamoyl-L-aspartate [nucleus] <-> N-Carbamoyl-L-aspartate [cytoplasm]

28. CO2 nuclear transport via diffusion
   CO2 [nucleus] <-> CO2 [cytoplasm]

29. H2O transport, nuclear
   H2O [nucleus] <-> H2O [cytoplasm]

30. bicarbonate nuclear transport via diffusion
   Bicarbonate [cytoplasm] <-> Bicarbonate [nucleus]

31. L-aspartate nuclear transport via diffusion
   L-Aspartate [nucleus] <-> L-Aspartate [cytoplasm]

32. aspartate nuclear transport via proton symport
   H+ [cytoplasm] + L-Aspartate [cytoplasm] <-> H+ [nucleus] + L-Aspartate [nucleus]

Subsystem: Transport, Nuclear